B_wexlerae (DriesClose/Validation-PaRMMoSaHN): 6-hydroxymethyl-dihydropterin diphosphate biosynthesis I
Organism: an organism or community that the file does not name
8 reactions and 2 genes.

1. GTP 7,8-8,9-dihydrolase, EC 3.5.4.16
   H2O + GTP => 2 H+ + Formate + 7,8-Dihydroneopterin 3'-triphosphate  (cytosol)
   Genes: KMAKEL_00890
   KEGG R00424; MetaNetX MNXR100453

2. formamidopyrimidine nucleoside triphosphate amidohydrolase, EC 3.5.4.16
   H2O + Formamidopyrimidine nucleoside triphosphate <=> H+ + Formate + 2,5-Diaminopyrimidine nucleoside triphosphate  (cytosol)
   Genes: KMAKEL_00890
   MetaNetX MNXR105382

3. 2,5-Diaminopyrimidine nucleoside triphosphate mutase, EC 3.5.4.16
   2,5-Diaminopyrimidine nucleoside triphosphate <=> 2,5-Diamino-6-(5'-triphosphoryl-3',4'-trihydroxy-2'-oxopentyl)- amino-4-oxopyrimidine  (cytosol)
   Genes: KMAKEL_00890
   KEGG R05048; MetaNetX MNXR105383

4. 2-Amino-4-hydroxy-6-(erythro-1,2,3-trihydroxypropyl) dihydropteridine triphosphate hydrolase, EC 3.5.4.16
   2,5-Diamino-6-(5'-triphosphoryl-3',4'-trihydroxy-2'-oxopentyl)- amino-4-oxopyrimidine => H2O + 7,8-Dihydroneopterin 3'-triphosphate  (cytosol)
   Genes: KMAKEL_00890
   KEGG R04639; MetaNetX MNXR105370

5. GTP 8,9-hydrolase, EC 3.5.4.16
   H2O + GTP => H+ + Formamidopyrimidine nucleoside triphosphate  (cytosol)
   Genes: KMAKEL_00890
   MetaNetX MNXR105308

6. 2-amino-4-hydroxy-6-(D-erythro-1,2,3-trihydroxypropyl)-7,8-dihydropteridine glycolaldehyde-lyase, EC 4.1.2.25
   Dihydroneopterin => Glycolaldehyde + 6-hydroxymethyl dihydropterin  (cytosol)
   Genes: KMAKEL_00875
   MetaNetX MNXR97415

7. ATP:2-amino-4-hydroxy-6-hydroxymethyl-7,8-dihydropteridine 6'-pyrophosphotransferase, EC 2.7.6.3
   ATP + 6-hydroxymethyl dihydropterin => H+ + AMP + 2-Amino-4-hydroxy-6-hydroxymethyl-7-8-dihydropteridinediphosphate  (cytosol)
   Genes: KMAKEL_00875
   KEGG R03503; MetaNetX MNXR100694

8. 2-amino-4-hydroxy-6-hydroxymethyldihydropteridine diphosphokinase, EC 2.7.6.3
   ATP + 2-amino-6-[1-hydroxyethyl]-7-methyl-7,8-dihydropterin => 2 H+ + AMP + [1-(2-amino-7-methyl-4-oxo-7,8-dihydro-3H-pteridin-6-yl)]ethyl diphosphate  (cytosol)
   Genes: KMAKEL_00875

Genes: KMAKEL_00890, KMAKEL_00875